Biosynthesis of cofactors - Haloplanus rubicundus CBA1112
KEGG pathway haq01240
Organism: Haloplanus rubicundus CBA1112 (Prokaryotes > Archaea > Methanobacteriota > Haloplanus)
Derived from the reference map by orthology, which does not show that the pathway is active here.
Class: Pathway map

Coenzyme A biosynthesis, archaea, 2-oxoisovalerate => 4-phosphopantoate => CoA (module M00914, complete in this genome):
1. 3-Methyl-2-oxobutanoic acid => 2-Dehydropantoate. 5,10-Methylenetetrahydrofolate + 3-Methyl-2-oxobutanoic acid + H2O <=> Tetrahydrofolate + 2-Dehydropantoate (R01226, EC 2.1.2.11). Catalysed by 3-methyl-2-oxobutanoate hydroxymethyltransferase: panB (DU484_10335).
2. 2-Dehydropantoate => (R)-Pantoate. (R)-Pantoate + NADP+ <=> 2-Dehydropantoate + NADPH + H+ (R02472, EC 1.1.1.169). Catalysed by 2-dehydropantoate 2-reductase: DU484_10340, DU484_17510.
3. (R)-Pantoate => (R)-4-Phosphopantoate. ATP + (R)-Pantoate <=> ADP + (R)-4-Phosphopantoate (R09378, EC 2.7.1.169). Catalysed by pantoate kinase: DU484_06820.
4. (R)-4-Phosphopantoate => D-4'-Phosphopantothenate. ATP + (R)-4-Phosphopantoate + beta-Alanine <=> AMP + Diphosphate + D-4'-Phosphopantothenate (R09379, EC 6.3.2.36). Catalysed by 4-phosphopantoate---beta-alanine ligase: DU484_06825.
5. D-4'-Phosphopantothenate => (R)-4'-Phosphopantothenoyl-L-cysteine. CTP + D-4'-Phosphopantothenate + L-Cysteine <=> CMP + Diphosphate + (R)-4'-Phosphopantothenoyl-L-cysteine (R04231, EC 6.3.2.5). Catalysed by phosphopantothenoylcysteine decarboxylase / phosphopantothenate---cysteine ligase: coaBC (DU484_11630).
6. (R)-4'-Phosphopantothenoyl-L-cysteine => Pantetheine 4'-phosphate. (R)-4'-Phosphopantothenoyl-L-cysteine <=> Pantetheine 4'-phosphate + CO2 (R03269, EC 4.1.1.36). Catalysed by phosphopantothenoylcysteine decarboxylase / phosphopantothenate---cysteine ligase: coaBC.
7. Pantetheine 4'-phosphate => Dephospho-CoA. ATP + Pantetheine 4'-phosphate <=> Diphosphate + Dephospho-CoA (R03035, EC 2.7.7.3). Catalysed by pantetheine-phosphate adenylyltransferase: DU484_11125, DU484_14645.
8. Dephospho-CoA => CoA. GTP + Dephospho-CoA <=> GDP + CoA (R12608, EC 2.7.1.237). Catalysed by GTP-dependent dephospho-CoA kinase: DU484_03485.

De novo pyrimidine biosynthesis, glutamine (+ PRPP) => UMP (module M00051, complete in this genome):
1. L-Glutamine => Carbamoyl phosphate. 2 ATP + L-Glutamine + HCO3- + H2O <=> 2 ADP + Orthophosphate + L-Glutamate + Carbamoyl phosphate (R00575, EC 6.3.5.5). Catalysed by carbamoyl-phosphate synthase large subunit: DU484_16420; carbamoyl-phosphate synthase small subunit: DU484_17095.
2. Carbamoyl phosphate => N-Carbamoyl-L-aspartate. Carbamoyl phosphate + L-Aspartate <=> Orthophosphate + N-Carbamoyl-L-aspartate (R01397, EC 2.1.3.2). Catalysed by aspartate carbamoyltransferase catalytic subunit: pyrB (DU484_12805); aspartate carbamoyltransferase regulatory subunit: DU484_12800.
3. N-Carbamoyl-L-aspartate => (S)-Dihydroorotate. (S)-Dihydroorotate + H2O <=> N-Carbamoyl-L-aspartate (R01993, EC 3.5.2.3). Catalysed by dihydroorotase: DU484_04190.
4. (S)-Dihydroorotate => Orotate. (S)-Dihydroorotate + Quinone <=> Orotate + Hydroquinone (R01868, EC 1.3.5.2). Catalysed by dihydroorotate dehydrogenase: DU484_03305.
5. Orotate + 5-Phospho-alpha-D-ribose 1-diphosphate => Orotidine 5'-phosphate. Orotidine 5'-phosphate + Diphosphate <=> Orotate + 5-Phospho-alpha-D-ribose 1-diphosphate (R01870, EC 2.4.2.10). Catalysed by orotate phosphoribosyltransferase: DU484_04900.
6. Orotidine 5'-phosphate => UMP. Orotidine 5'-phosphate <=> UMP + CO2 (R00965, EC 4.1.1.23). Catalysed by orotidine-5'-phosphate decarboxylase: pyrF (DU484_17870).

F420 biosynthesis, archaea (module M00378, complete in this genome):
1. 5-Amino-6-(1-D-ribitylamino)uracil => 5-Amino-5-(4-hydroxybenzyl)-6-(D-ribitylimino)-5,6-dihydrouracil. 5-Amino-6-(1-D-ribitylamino)uracil + L-Tyrosine + S-Adenosyl-L-methionine <=> 5-Amino-5-(4-hydroxybenzyl)-6-(D-ribitylimino)-5,6-dihydrouracil + Iminoglycine + L-Methionine + 5'-Deoxyadenosine (R12161, EC 2.5.1.147). Catalysed by 5-amino-6-(D-ribitylamino)uracil---L-tyrosine 4-hydroxyphenyl transferase: DU484_16980.
2. 5-Amino-5-(4-hydroxybenzyl)-6-(D-ribitylimino)-5,6-dihydrouracil => 7,8-Didemethyl-8-hydroxy-5-deazariboflavin. 5-Amino-5-(4-hydroxybenzyl)-6-(D-ribitylimino)-5,6-dihydrouracil + S-Adenosyl-L-methionine <=> 7,8-Didemethyl-8-hydroxy-5-deazariboflavin + Ammonia + L-Methionine + 5'-Deoxyadenosine (R12162, EC 4.3.1.32). Catalysed by 7,8-didemethyl-8-hydroxy-5-deazariboflavin synthase: DU484_16965.
3. New starting compound: (2S)-2-Phospholactate => (2S)-Lactyl-2-diphospho-5'-guanosine. (2S)-2-Phospholactate + GTP <=> (2S)-Lactyl-2-diphospho-5'-guanosine + Diphosphate (R09397, EC 2.7.7.68). Catalysed by 2-phospho-L-lactate/phosphoenolpyruvate guanylyltransferase: cofC (DU484_16960).
4. (2S)-Lactyl-2-diphospho-5'-guanosine + 7,8-Didemethyl-8-hydroxy-5-deazariboflavin => Coenzyme F420-0. 7,8-Didemethyl-8-hydroxy-5-deazariboflavin + (2S)-Lactyl-2-diphospho-5'-guanosine <=> Coenzyme F420-0 + GMP (R09398, EC 2.7.8.28). Catalysed by LPPG:FO 2-phospho-L-lactate transferase: DU484_13470.
5. Coenzyme F420-0 => Coenzyme F420-1. Coenzyme F420-0 + GTP + L-Glutamate <=> Coenzyme F420-1 + GDP + Orthophosphate (R09399, EC 6.3.2.31). Catalysed by coenzyme F420-0:L-glutamate ligase / coenzyme F420-1:gamma-L-glutamate ligase: DU484_03670.
6. Coenzyme F420-1 => Coenzyme F420. Coenzyme F420-1 + GTP + L-Glutamate <=> Coenzyme F420 + GDP + Orthophosphate (R09400, EC 6.3.2.34). Catalysed by coenzyme F420-0:L-glutamate ligase / coenzyme F420-1:gamma-L-glutamate ligase: DU484_03670.

Pyrimidine ribonucleotide biosynthesis, UMP => UDP/UTP,CDP/CTP (module M00052, complete in this genome):
1. UMP <=> UDP. ATP + UMP <=> ADP + UDP (R00158, EC 2.7.4.22). Catalysed by uridylate kinase: DU484_05150.
2. UDP <=> UTP. ATP + UDP <=> ADP + UTP (R00156, EC 2.7.4.6). Catalysed by nucleoside-diphosphate kinase: DU484_09910.
3. UTP => CTP. ATP + UTP + Ammonia <=> ADP + Orthophosphate + CTP (R00571, EC 6.3.4.2). Catalysed by CTP synthase: pyrG (DU484_17675). Alternatively: ATP + UTP + L-Glutamine + H2O <=> ADP + Orthophosphate + CTP + L-Glutamate (R00573, EC 6.3.4.2). Catalysed by CTP synthase: pyrG.
4. CTP <=> CDP. ATP + CDP <=> ADP + CTP (R00570, EC 2.7.4.6). Catalysed by nucleoside-diphosphate kinase: DU484_09910.

Molybdenum cofactor biosynthesis, GTP => molybdenum cofactor (module M00880, complete in this genome):
1. GTP => (8S)-3',8-Cyclo-7,8-dihydroguanosine 5'-triphosphate. GTP + S-Adenosyl-L-methionine + Reduced acceptor <=> (8S)-3',8-Cyclo-7,8-dihydroguanosine 5'-triphosphate + 5'-Deoxyadenosine + L-Methionine + Acceptor (R09394, EC 4.1.99.22). Catalysed by GTP 3',8-cyclase: moaA (DU484_13220).
2. (8S)-3',8-Cyclo-7,8-dihydroguanosine 5'-triphosphate => Precursor Z. (8S)-3',8-Cyclo-7,8-dihydroguanosine 5'-triphosphate + H2O <=> Precursor Z + Diphosphate (R11372, EC 4.6.1.17). Catalysed by cyclic pyranopterin monophosphate synthase: moaC (DU484_15845).
3. Precursor Z => Molybdopterin. Precursor Z + 2 Thiocarboxy-[sulfur-carrier protein] <=> Molybdopterin + 2 Sulfur-carrier protein (R09395, EC 2.8.1.12). Catalysed by molybdopterin synthase catalytic subunit: DU484_05155.
4. Molybdopterin => Adenylated molybdopterin. ATP + Molybdopterin <=> Diphosphate + Adenylated molybdopterin (R09726, EC 2.7.7.75). Catalysed by molybdopterin adenylyltransferase: DU484_16800.
5. Adenylated molybdopterin => Molybdoenzyme molybdenum cofactor. Adenylated molybdopterin + Molybdate <=> Molybdoenzyme molybdenum cofactor + AMP + H2O (R09735, EC 2.10.1.1). Catalysed by molybdopterin molybdotransferase: DU484_08460, DU484_17140, DU484_17145.

Adenine ribonucleotide biosynthesis, IMP => ADP,ATP (module M00049, complete in this genome):
1. IMP => N6-(1,2-Dicarboxyethyl)-AMP. GTP + IMP + L-Aspartate <=> GDP + Orthophosphate + N6-(1,2-Dicarboxyethyl)-AMP (R01135, EC 6.3.4.4). Catalysed by adenylosuccinate synthase: DU484_06945.
2. N6-(1,2-Dicarboxyethyl)-AMP => AMP. N6-(1,2-Dicarboxyethyl)-AMP <=> Fumarate + AMP (R01083, EC 4.3.2.2). Catalysed by adenylosuccinate lyase: DU484_11500.
3. AMP => ADP. ATP + AMP <=> 2 ADP (R00127, EC 2.7.4.3). Catalysed by adenylate kinase: DU484_18010; adenylate kinase: DU484_09035.
4. ADP => ATP. ATP + NDP <=> ADP + Nucleoside triphosphate (R00331, EC 2.7.4.6). Catalysed by nucleoside-diphosphate kinase: DU484_09910.

C1-unit interconversion, prokaryotes (module M00140, complete in this genome):
1. Tetrahydrofolate => 5,10-Methylenetetrahydrofolate. 5,10-Methylenetetrahydrofolate + Glycine + H2O <=> Tetrahydrofolate + L-Serine (R00945, EC 2.1.2.1). Catalysed by glycine hydroxymethyltransferase: DU484_02015, DU484_15990.
2. 5,10-Methylenetetrahydrofolate <=> 5,10-Methenyltetrahydrofolate. 5,10-Methylenetetrahydrofolate + NADP+ <=> 5,10-Methenyltetrahydrofolate + NADPH (R01220, EC 1.5.1.5). Catalysed by methylenetetrahydrofolate dehydrogenase (NADP+) / methenyltetrahydrofolate cyclohydrolase: DU484_13675, DU484_15965.
3. 5,10-Methenyltetrahydrofolate <=> 10-Formyltetrahydrofolate. 5,10-Methenyltetrahydrofolate + H2O <=> 10-Formyltetrahydrofolate + H+ (R01655, EC 3.5.4.9). Catalysed by methylenetetrahydrofolate dehydrogenase (NADP+) / methenyltetrahydrofolate cyclohydrolase: DU484_13675, DU484_15965.
4. 10-Formyltetrahydrofolate => Tetrahydrofolate. Tetrahydrofolate + Formate + ATP <=> ADP + Orthophosphate + 10-Formyltetrahydrofolate (R00943, EC 6.3.4.3). Catalysed by formate--tetrahydrofolate ligase: DU484_02615.

Heme biosynthesis, plants and bacteria, glutamate => heme (module M00121, partly present):
1. L-Glutamate => L-Glutamyl-tRNA(Glu). tRNA(Glu) + L-Glutamate + ATP <=> L-Glutamyl-tRNA(Glu) + Diphosphate + AMP (R05578, EC 6.1.1.17). Catalysed by glutamyl-tRNA synthetase: DU484_09860.
2. L-Glutamyl-tRNA(Glu) => (S)-4-Amino-5-oxopentanoate. L-Glutamyl-tRNA(Glu) + NADPH + H+ <=> (S)-4-Amino-5-oxopentanoate + tRNA(Glu) + NADP+ (R04109, EC 1.2.1.70). Catalysed by glutamyl-tRNA reductase: DU484_17115.
3. (S)-4-Amino-5-oxopentanoate => 5-Aminolevulinate. 5-Aminolevulinate <=> (S)-4-Amino-5-oxopentanoate (R02272, EC 5.4.3.8). Catalysed by glutamate-1-semialdehyde 2,1-aminomutase: DU484_03185.
4. 5-Aminolevulinate => Porphobilinogen. 2 5-Aminolevulinate <=> Porphobilinogen + 2 H2O (R00036, EC 4.2.1.24). Catalysed by porphobilinogen synthase: DU484_03195.
5. Porphobilinogen => Hydroxymethylbilane. 4 Porphobilinogen + H2O <=> Hydroxymethylbilane + 4 Ammonia (R00084, EC 2.5.1.61). Catalysed by hydroxymethylbilane synthase: DU484_03180.
6. Hydroxymethylbilane => Uroporphyrinogen III. Hydroxymethylbilane <=> Uroporphyrinogen III + H2O (R03165, EC 4.2.1.75). Catalysed by uroporphyrinogen-III synthase: DU484_03175.
7. Uroporphyrinogen III => Coproporphyrinogen III. Uroporphyrinogen III <=> Coproporphyrinogen III + 4 CO2 (R03197, EC 4.1.1.37). Catalysed by uroporphyrinogen decarboxylase: hemE (DU484_03795).
8. Coproporphyrinogen III => Protoporphyrinogen IX. Reaction R03220 or R06895. No gene is listed for this step.
9. Protoporphyrinogen IX => Protoporphyrin. Protoporphyrinogen IX + 3 Oxygen <=> Protoporphyrin + 3 Hydrogen peroxide (R03222, EC 1.3.3.4). Catalysed by protoporphyrinogen/coproporphyrinogen III oxidase: hemG (DU484_03790). Alternatively: Protoporphyrinogen IX + 3 Quinone <=> Protoporphyrin + 3 Hydroquinone (R09489, EC 1.3.5.3). Catalysed by menaquinone-dependent protoporphyrinogen oxidase: DU484_12410.
10. Protoporphyrin => Heme. Protoporphyrin + Fe2+ <=> Heme + 2 H+ (R00310, EC 4.98.1.1). Catalysed by protoporphyrin/coproporphyrin ferrochelatase: hemH (DU484_03785).

Heme biosynthesis, bacteria, glutamyl-tRNA => coproporphyrin III => heme (module M00926, partly present):
1. L-Glutamyl-tRNA(Glu) => (S)-4-Amino-5-oxopentanoate. Reaction R04109 (DU484_17115), as in step 2 of module M00121.
2. (S)-4-Amino-5-oxopentanoate => 5-Aminolevulinate. Reaction R02272 (DU484_03185), as in step 3 of module M00121.
3. 5-Aminolevulinate => Porphobilinogen. Reaction R00036 (DU484_03195), as in step 4 of module M00121.
4. Porphobilinogen => Hydroxymethylbilane. Reaction R00084 (DU484_03180), as in step 5 of module M00121.
5. Hydroxymethylbilane => Uroporphyrinogen III. Reaction R03165 (DU484_03175), as in step 6 of module M00121.
6. Uroporphyrinogen III => Coproporphyrinogen III. Reaction R03197 (hemE), as in step 7 of module M00121.
7. Coproporphyrinogen III => Coproporphyrin III. Coproporphyrinogen III + 3 Oxygen <=> Coproporphyrin III + 3 Hydrogen peroxide (R04178, EC 1.3.3.15). Catalysed by protoporphyrinogen/coproporphyrinogen III oxidase: hemG.
8. Coproporphyrin III => Fe-coproporphyrin III. Fe-coproporphyrin III + 2 H+ <=> Coproporphyrin III + Fe2+ (R11329, EC 4.99.1.9). Catalysed by protoporphyrin/coproporphyrin ferrochelatase: hemH.
9. Fe-coproporphyrin III => Heme. Fe-coproporphyrin III + 2 Hydrogen peroxide <=> Heme + 2 CO2 + 4 H2O (R11522, EC 1.3.98.5). Catalysed by hydrogen peroxide-dependent heme synthase: DU484_03585.

Siroheme biosynthesis, glutamyl-tRNA => siroheme (module M00846, partly present):
1. L-Glutamyl-tRNA(Glu) => (S)-4-Amino-5-oxopentanoate. Reaction R04109 (DU484_17115), as in step 2 of module M00121.
2. (S)-4-Amino-5-oxopentanoate => 5-Aminolevulinate. Reaction R02272 (DU484_03185), as in step 3 of module M00121.
3. 5-Aminolevulinate => Porphobilinogen. Reaction R00036 (DU484_03195), as in step 4 of module M00121.
4. Porphobilinogen => Hydroxymethylbilane. Reaction R00084 (DU484_03180), as in step 5 of module M00121.
5. Hydroxymethylbilane => Uroporphyrinogen III. Reaction R03165 (DU484_03175), as in step 6 of module M00121.
6. Uroporphyrinogen III => Precorrin 2. 2 S-Adenosyl-L-methionine + Uroporphyrinogen III <=> 2 S-Adenosyl-L-homocysteine + Precorrin 2 (R03194, EC 2.1.1.107). Catalysed by uroporphyrin-III C-methyltransferase: cobA (DU484_02645).
7. Precorrin 2 => Sirohydrochlorin. Precorrin 2 + NAD+ <=> Sirohydrochlorin + NADH + H+ (R03947, EC 1.3.1.76). Catalysed by precorrin-2 dehydrogenase: DU484_02630.
8. Sirohydrochlorin => Siroheme. Reaction R02864. No gene is listed for this step.

Menaquinone biosynthesis, chorismate (+ polyprenyl-PP) => menaquinol (module M00116, partly present):
1. Chorismate <=> Isochorismate (R01717, EC 5.4.4.2). Catalysed by menaquinone-specific isochorismate synthase: DU484_12750.
2. Isochorismate => 2-Succinyl-5-enolpyruvyl-6-hydroxy-3-cyclohexene-1-carboxylate. Isochorismate + 2-Oxoglutarate <=> 2-Succinyl-5-enolpyruvyl-6-hydroxy-3-cyclohexene-1-carboxylate + CO2 (R08165, EC 2.2.1.9). Catalysed by 2-succinyl-5-enolpyruvyl-6-hydroxy-3-cyclohexene-1-carboxylate synthase: DU484_12755.
3. 2-Succinyl-5-enolpyruvyl-6-hydroxy-3-cyclohexene-1-carboxylate => (1R,6R)-6-Hydroxy-2-succinylcyclohexa-2,4-diene-1-carboxylate. Reaction R08166. No gene is listed for this step.
4. (1R,6R)-6-Hydroxy-2-succinylcyclohexa-2,4-diene-1-carboxylate => 2-Succinylbenzoate. 2-Succinylbenzoate + H2O <=> (1R,6R)-6-Hydroxy-2-succinylcyclohexa-2,4-diene-1-carboxylate (R04031, EC 4.2.1.113). Catalysed by o-succinylbenzoate synthase: DU484_12785.
5. 2-Succinylbenzoate => 2-Succinylbenzoyl-CoA. ATP + 2-Succinylbenzoate + CoA <=> AMP + Diphosphate + 2-Succinylbenzoyl-CoA (R04030, EC 6.2.1.26). Catalysed by o-succinylbenzoate---CoA ligase: menE (DU484_13715).
6. 2-Succinylbenzoyl-CoA => 1,4-Dihydroxy-2-naphthoyl-CoA. 2-Succinylbenzoyl-CoA <=> 1,4-Dihydroxy-2-naphthoyl-CoA + H2O (R07263, EC 4.1.3.36). Catalysed by naphthoate synthase: DU484_12765.
7. 1,4-Dihydroxy-2-naphthoyl-CoA => 1,4-Dihydroxy-2-naphthoate. Reaction R07262. No gene is listed for this step.
8. 1,4-Dihydroxy-2-naphthoate + all-trans-Polyprenyl diphosphate => Demethylmenaquinol. all-trans-Polyprenyl diphosphate + 1,4-Dihydroxy-2-naphthoate <=> Demethylmenaquinol + Diphosphate + CO2 (R10757, EC 2.5.1.74). Catalysed by 1,4-dihydroxy-2-naphthoate polyprenyltransferase: DU484_12780.
9. Demethylmenaquinol => Menaquinol. Reaction R09736. No gene is listed for this step.

Cobalamin biosynthesis, cobyrinate a,c-diamide => cobalamin (module M00122, partly present):
1. Cob(II)yrinate a,c diamide => Adenosyl cobyrinate a,c diamide. 2 ATP + 2 Cob(II)yrinate a,c diamide + [Reduced NADPH---hemoprotein reductase] <=> 2 Triphosphate + 2 Adenosyl cobyrinate a,c diamide + [Oxidized NADPH---hemoprotein reductase] (R12184, EC 2.5.1.17). Catalysed by cob(I)alamin adenosyltransferase: DU484_16065; cob(I)alamin adenosyltransferase: DU484_05750.
2. Adenosyl cobyrinate a,c diamide => Adenosyl cobyrinate hexaamide. Adenosyl cobyrinate a,c diamide + 4 L-Glutamine + 4 ATP + 4 H2O <=> Adenosyl cobyrinate hexaamide + 4 L-Glutamate + 4 Orthophosphate + 4 ADP (R05225, EC 6.3.5.10). Catalysed by adenosylcobyric acid synthase: DU484_11070.
3. Adenosyl cobyrinate hexaamide => Adenosyl cobinamide. ATP + Adenosyl cobyrinate hexaamide + (R)-1-Aminopropan-2-ol <=> ADP + Orthophosphate + Adenosyl cobinamide (R07302, EC 6.3.1.10). Catalysed by adenosylcobinamide-phosphate synthase: DU484_05780.
4. Adenosyl cobinamide => Adenosyl cobinamide phosphate. Reaction R05221 or R06558. No gene is listed for this step.
Alternative to steps 3-4: Adenosyl cobyrinate hexaamide => Adenosyl cobinamide phosphate. Adenosyl cobyrinate hexaamide + D-1-Aminopropan-2-ol O-phosphate + ATP <=> Adenosyl cobinamide phosphate + ADP + Orthophosphate (R06529, EC 6.3.1.10). Catalysed by adenosylcobinamide-phosphate synthase: DU484_05780.
5. Adenosyl cobinamide phosphate => Adenosine-GDP-cobinamide. Reaction R05222. No gene is listed for this step.
6. New starting compound: Dimethylbenzimidazole => N1-(5-Phospho-alpha-D-ribosyl)-5,6-dimethylbenzimidazole. Reaction R04148. No gene is listed for this step.
7. N1-(5-Phospho-alpha-D-ribosyl)-5,6-dimethylbenzimidazole => alpha-Ribazole. Reaction R04594. No gene is listed for this step.
8. Adenosine-GDP-cobinamide + alpha-Ribazole => Cobamide coenzyme. Cobamide coenzyme + GMP <=> Adenosine-GDP-cobinamide + alpha-Ribazole (R05223, EC 2.7.8.26). Catalysed by adenosylcobinamide-GDP ribazoletransferase: cobS (DU484_05775).

Riboflavin biosynthesis, fungi, GTP => riboflavin/FMN/FAD (module M00911, partly present):
1. GTP => 2,5-Diamino-6-(5-phospho-D-ribosylamino)pyrimidin-4(3H)-one. Reaction R00425. No gene is listed for this step.
2. 2,5-Diamino-6-(5-phospho-D-ribosylamino)pyrimidin-4(3H)-one => 2,5-Diamino-6-(5-phospho-D-ribitylamino)pyrimidin-4(3H)-one. 2,5-Diamino-6-(5-phospho-D-ribosylamino)pyrimidin-4(3H)-one + NADH + H+ <=> 2,5-Diamino-6-(5-phospho-D-ribitylamino)pyrimidin-4(3H)-one + NAD+ (R09375, EC 1.1.1.302). Catalysed by 2,5-diamino-6-(ribosylamino)-4(3H)-pyrimidinone 5'-phosphate reductase: DU484_15805. Alternatively: 2,5-Diamino-6-(5-phospho-D-ribosylamino)pyrimidin-4(3H)-one + NADPH + H+ <=> 2,5-Diamino-6-(5-phospho-D-ribitylamino)pyrimidin-4(3H)-one + NADP+ (R09376, EC 1.1.1.302). Catalysed by 2,5-diamino-6-(ribosylamino)-4(3H)-pyrimidinone 5'-phosphate reductase: DU484_15805.
3. 2,5-Diamino-6-(5-phospho-D-ribitylamino)pyrimidin-4(3H)-one => 5-Amino-6-(5'-phospho-D-ribitylamino)uracil. Reaction R09377. No gene is listed for this step.
4. 5-Amino-6-(5'-phospho-D-ribitylamino)uracil => 5-Amino-6-(1-D-ribitylamino)uracil. Reaction R07280. No gene is listed for this step.
5. New starting compound: D-Ribulose 5-phosphate => L-3,4-Dihydroxybutan-2-one 4-phosphate. D-Ribulose 5-phosphate <=> L-3,4-Dihydroxybutan-2-one 4-phosphate + Formate (R07281, EC 4.1.99.12). Catalysed by 3,4-dihydroxy 2-butanone 4-phosphate synthase: ribB (DU484_04420).
6. 5-Amino-6-(1-D-ribitylamino)uracil + L-3,4-Dihydroxybutan-2-one 4-phosphate => 6,7-Dimethyl-8-(D-ribityl)lumazine. 5-Amino-6-(1-D-ribitylamino)uracil + L-3,4-Dihydroxybutan-2-one 4-phosphate <=> 6,7-Dimethyl-8-(D-ribityl)lumazine + 2 H2O + Orthophosphate (R04457, EC 2.5.1.78). Catalysed by 6,7-dimethyl-8-ribityllumazine synthase: DU484_11840.
7. 6,7-Dimethyl-8-(D-ribityl)lumazine => Riboflavin. 2 6,7-Dimethyl-8-(D-ribityl)lumazine <=> Riboflavin + 5-Amino-6-(1-D-ribitylamino)uracil (R00066, EC 2.5.1.9). Catalysed by riboflavin synthase: DU484_17790.
8. Riboflavin => FMN. Reaction R00549. No gene is listed for this step.
9. FMN => FAD. Reaction R00161. No gene is listed for this step.

Thiamine biosynthesis, archaea, AIR (+ NAD+) => TMP/TPP (module M00896, partly present):
1. Glycine + NAD+ => ADP-5-ethyl-4-methylthiazole-2-carboxylate. NAD+ + Glycine + Hydrogen sulfide <=> Nicotinamide + ADP-5-ethyl-4-methylthiazole-2-carboxylate + 3 H2O (R12026, EC 2.4.2.59). Catalysed by sulfide-dependent adenosine diphosphate thiazole synthase: DU484_06390.
2. ADP-5-ethyl-4-methylthiazole-2-carboxylate => 2-(2-Carboxy-4-methylthiazol-5-yl)ethyl phosphate. Reaction R10711. No gene is listed for this step.
3. New starting compound: Aminoimidazole ribotide => 4-Amino-2-methyl-5-(phosphooxymethyl)pyrimidine. Reaction R03472. No gene is listed for this step.
4. 4-Amino-2-methyl-5-(phosphooxymethyl)pyrimidine => 4-Amino-5-hydroxymethyl-2-methylpyrimidine diphosphate. ATP + 4-Amino-2-methyl-5-(phosphooxymethyl)pyrimidine <=> ADP + 4-Amino-5-hydroxymethyl-2-methylpyrimidine diphosphate (R04509, EC 2.7.4.7). Catalysed by hydroxymethylpyrimidine kinase / phosphomethylpyrimidine kinase / thiamine-phosphate diphosphorylase: thiD (DU484_00925).
5. 4-Amino-5-hydroxymethyl-2-methylpyrimidine diphosphate + 2-(2-Carboxy-4-methylthiazol-5-yl)ethyl phosphate => Thiamin monophosphate. 4-Amino-5-hydroxymethyl-2-methylpyrimidine diphosphate + 2-(2-Carboxy-4-methylthiazol-5-yl)ethyl phosphate <=> Thiamin monophosphate + Diphosphate + CO2 (R10712, EC 2.5.1.3). Catalysed by hydroxymethylpyrimidine kinase / phosphomethylpyrimidine kinase / thiamine-phosphate diphosphorylase: thiD.
6. Thiamin monophosphate => Thiamin diphosphate. ATP + Thiamin monophosphate <=> ADP + Thiamin diphosphate (R00617, EC 2.7.4.16). Catalysed by thiamine-monophosphate kinase: thiL (DU484_05170), thiL (DU484_07915).

Lipoic acid biosynthesis, plants and bacteria, octanoyl-ACP => dihydrolipoyl-E2/H (module M00881, partly present):
1. Octanoyl-[acp] => [Lipoyl-carrier protein E2]-N6-octanoyl-L-lysine. Reaction R12427. No gene is listed for this step.
2. [Lipoyl-carrier protein E2]-N6-octanoyl-L-lysine => Enzyme N6-(dihydrolipoyl)lysine. [Lipoyl-carrier protein E2]-N6-octanoyl-L-lysine + [Fe-S] cluster scaffold protein carrying a [4Fe-4S]2+ cluster + 2 S-Adenosyl-L-methionine + 2 Reduced [2Fe-2S] ferredoxin + 8 H+ <=> Enzyme N6-(dihydrolipoyl)lysine + [Fe-S] cluster scaffold protein + 2 Hydrogen sulfide + 4 Fe2+ + 2 L-Methionine + 2 5'-Deoxyadenosine + 2 Oxidized [2Fe-2S] ferredoxin (R12423, EC 2.8.1.8). Catalysed by lipoyl synthase: lipA (DU484_02100).
3. From the substrate of step 1: Octanoyl-[acp] => [Glycine cleavage system H]-N6-octanoyl-L-lysine. Reaction R12428. No gene is listed for this step.
4. [Glycine cleavage system H]-N6-octanoyl-L-lysine => Dihydrolipoylprotein. [Glycine cleavage system H]-N6-octanoyl-L-lysine + [Fe-S] cluster scaffold protein carrying a [4Fe-4S]2+ cluster + 2 S-Adenosyl-L-methionine + 2 Reduced [2Fe-2S] ferredoxin + 8 H+ <=> Dihydrolipoylprotein + [Fe-S] cluster scaffold protein + 2 Hydrogen sulfide + 4 Fe2+ + 2 L-Methionine + 2 5'-Deoxyadenosine + 2 Oxidized [2Fe-2S] ferredoxin (R12424, EC 2.8.1.8). Catalysed by lipoyl synthase: lipA.

Further reactions:
Sirohydrochlorin => Cobalt-sirohydrochlorin. Sirohydrochlorin + Cobalt ion <=> Cobalt-sirohydrochlorin + 2 H+ (R05807, EC 4.99.1.3). Catalysed by sirohydrochlorin cobaltochelatase: DU484_02810.
3-Ketoglutaryl-[acp] methyl ester => 3-Hydroxyglutaryl-[acp] methyl ester. 3-Ketoglutaryl-[acp] methyl ester + NADPH + H+ <=> 3-Hydroxyglutaryl-[acp] methyl ester + NADP+ (R10116, EC 1.1.1.100). Catalysed by 3-oxoacyl-[acyl-carrier protein] reductase: DU484_00970, DU484_11015, fabG (DU484_15510), DU484_17300, DU484_18045.
3-Ketopimeloyl-[acp] methyl ester => 3-Hydroxypimeloyl-[acp] methyl ester. 3-Ketopimeloyl-[acp] methyl ester + NADPH + H+ <=> 3-Hydroxypimeloyl-[acp] methyl ester + NADP+ (R10120, EC 1.1.1.100). Catalysed by 3-oxoacyl-[acyl-carrier protein] reductase: DU484_00970, DU484_11015, fabG, DU484_17300, DU484_18045.
Adenylyl-[sulfur-carrier protein] => Thiocarboxy-[sulfur-carrier protein]. [Enzyme]-S-sulfanylcysteine + Adenylyl-[sulfur-carrier protein] + Reduced acceptor <=> AMP + Thiocarboxy-[sulfur-carrier protein] + [Enzyme]-cysteine + Acceptor (R07461, EC 2.8.1.4). Catalysed by tRNA uracil 4-sulfurtransferase: DU484_10085.
Deamino-NAD+ => NAD+. ATP + Deamino-NAD+ + Ammonia <=> AMP + Diphosphate + NAD+ (R00189, EC 6.3.1.5). Catalysed by NAD+ synthase: DU484_03545.
6-(Hydroxymethyl)-7,8-dihydropterin => Dihydropteroate. 6-(Hydroxymethyl)-7,8-dihydropterin + 4-Aminobenzoate <=> Dihydropteroate + H2O (R03066, EC 2.5.1.15). Catalysed by dihydropteroate synthase: folP (DU484_10740).
6-Hydroxymethyl-7,8-dihydropterin diphosphate => Dihydropteroate. 6-Hydroxymethyl-7,8-dihydropterin diphosphate + 4-Aminobenzoate <=> Diphosphate + Dihydropteroate (R03067, EC 2.5.1.15). Catalysed by dihydropteroate synthase: folP.
Dihydrofolate <=> Tetrahydrofolate. Tetrahydrofolate + NAD+ <=> Dihydrofolate + NADH + H+ (R00936, EC 1.5.1.3). Catalysed by dihydrofolate reductase: DU484_02855.
Dihydrofolate <=> Tetrahydrofolate. Tetrahydrofolate + NADP+ <=> Dihydrofolate + NADPH + H+ (R00939, EC 1.5.1.3). Catalysed by dihydrofolate reductase: DU484_02855.
UDP-glucose => UDP-glucuronate. UDP-glucose + H2O + 2 NAD+ <=> UDP-glucuronate + 2 NADH + 2 H+ (R00286, EC 1.1.1.22). Catalysed by UDPglucose 6-dehydrogenase: DU484_15305.
L-Valine <=> 3-Methyl-2-oxobutanoic acid. L-Valine + 2-Oxoglutarate <=> 3-Methyl-2-oxobutanoic acid + L-Glutamate (R01214, EC 2.6.1.42). Catalysed by branched-chain amino acid aminotransferase: DU484_04915, DU484_09430, DU484_16915.
3-Aminopropanal => beta-Alanine. 3-Aminopropanal + NAD+ + H2O <=> beta-Alanine + NADH + H+ (R00904, EC 1.2.1.3). Catalysed by aldehyde dehydrogenase (NAD+): DU484_09470.
Fe-coproporphyrin III => Heme. Fe-coproporphyrin III + 2 S-Adenosyl-L-methionine <=> Heme + 2 CO2 + 2 5'-Deoxyadenosine + 2 L-Methionine (R12002, EC 1.3.98.6). Catalysed by AdoMet-dependent heme synthase: DU484_11255.
Dihydrolipoylprotein => Enzyme N6-(dihydrolipoyl)lysine. Dihydrolipoylprotein + Lipoyl-carrier protein E2 <=> Glycine cleavage system H + Enzyme N6-(dihydrolipoyl)lysine (R12432, EC 2.3.1.204). Catalysed by lipoyl-[GcvH]:protein N-lipoyltransferase: DU484_04185.
D-Ribose 5-phosphate + D-Glyceraldehyde 3-phosphate + L-Glutamine => Pyridoxal phosphate. D-Ribose 5-phosphate + D-Glyceraldehyde 3-phosphate + L-Glutamine <=> Pyridoxal phosphate + L-Glutamate + 3 H2O + Orthophosphate (R10089, EC 4.3.3.6). Catalysed by pyridoxal 5'-phosphate synthase pdxS subunit: DU484_17075; pyridoxal 5'-phosphate synthase pdxT subunit: DU484_05045.
Heme => Heme O. Heme + H2O + trans,trans-Farnesyl diphosphate <=> Heme O + Diphosphate (R07411, EC 2.5.1.141). Catalysed by heme o synthase: DU484_01245, DU484_10165.
Heme O => Heme A. Heme O + H2O + 2 Acceptor <=> Heme A + 2 Reduced acceptor (R07412, EC 1.17.99.9). Catalysed by heme a synthase: DU484_16280.
7,8-Dihydroneopterin 3'-triphosphate => 6-Pyruvoyltetrahydropterin. 7,8-Dihydroneopterin 3'-triphosphate <=> 6-Pyruvoyltetrahydropterin + Triphosphate (R04286, EC 4.2.3.12). Catalysed by 6-pyruvoyltetrahydropterin/6-carboxytetrahydropterin synthase: DU484_02685.
4-Methyl-5-(2-phosphooxyethyl)thiazole + 4-Amino-5-hydroxymethyl-2-methylpyrimidine diphosphate => Thiamin monophosphate. 4-Amino-5-hydroxymethyl-2-methylpyrimidine diphosphate + 4-Methyl-5-(2-phosphooxyethyl)thiazole <=> Diphosphate + Thiamin monophosphate (R03223, EC 2.5.1.3). Catalysed by hydroxymethylpyrimidine kinase / phosphomethylpyrimidine kinase / thiamine-phosphate diphosphorylase: thiD.
NAD+ => NADP+. ATP + NAD+ <=> ADP + NADP+ (R00104, EC 2.7.1.23). Catalysed by NAD+ kinase: DU484_09175, DU484_16425.
Dihydrofolate <=> Folate. Dihydrofolate + NAD+ <=> Folate + NADH + H+ (R02235, EC 1.5.1.3). Catalysed by dihydrofolate reductase: DU484_02855.
Folate => Tetrahydrofolate. Tetrahydrofolate + 2 NAD+ <=> Folate + 2 NADH + 2 H+ (R00937, EC 1.5.1.3). Catalysed by dihydrofolate reductase: DU484_02855.
Folate => Tetrahydrofolate. Tetrahydrofolate + 2 NADP+ <=> Folate + 2 NADPH + 2 H+ (R00940, EC 1.5.1.3). Catalysed by dihydrofolate reductase: DU484_02855.
Dihydrofolate <=> Folate. Dihydrofolate + NADP+ <=> Folate + NADPH + H+ (R02236, EC 1.5.1.3). Catalysed by dihydrofolate reductase: DU484_02855.
Thiamine => 5-(2-Hydroxyethyl)-4-methylthiazole + 4-Amino-5-hydroxymethyl-2-methylpyrimidine. Thiamine + H2O <=> 4-Amino-5-hydroxymethyl-2-methylpyrimidine + 5-(2-Hydroxyethyl)-4-methylthiazole + H+ (R02133, EC 3.5.99.2). Catalysed by thiaminase (transcriptional activator TenA): DU484_04850, tenA (DU484_11100).
4-Amino-5-hydroxymethyl-2-methylpyrimidine => 4-Amino-2-methyl-5-(phosphooxymethyl)pyrimidine. ATP + 4-Amino-5-hydroxymethyl-2-methylpyrimidine <=> ADP + 4-Amino-2-methyl-5-(phosphooxymethyl)pyrimidine (R03471, EC 2.7.1.49). Catalysed by hydroxymethylpyrimidine kinase / phosphomethylpyrimidine kinase / thiamine-phosphate diphosphorylase: thiD.
Enzyme N6-(dihydrolipoyl)lysine <=> Enzyme N6-(lipoyl)lysine. Enzyme N6-(dihydrolipoyl)lysine + NAD+ <=> Enzyme N6-(lipoyl)lysine + NADH + H+ (R07618, EC 1.8.1.4). Catalysed by dihydrolipoyl dehydrogenase: lpdA (DU484_02010).
L-Methionine => S-Adenosyl-L-methionine. Orthophosphate + Diphosphate + S-Adenosyl-L-methionine <=> ATP + L-Methionine + H2O (R00177, EC 2.5.1.6). Catalysed by S-adenosylmethionine synthetase: DU484_10080.
Nicotinate => Nicotinate D-ribonucleotide. Nicotinate D-ribonucleotide + Diphosphate + ADP + Orthophosphate <=> Nicotinate + 5-Phospho-alpha-D-ribose 1-diphosphate + ATP + H2O + H+ (R01724, EC 6.3.4.21). Catalysed by nicotinate phosphoribosyltransferase: DU484_03930.
Cob(I)alamin => Cobamide coenzyme. ATP + Cob(I)alamin <=> Triphosphate + Cobamide coenzyme (R01492, EC 2.5.1.17). Catalysed by cob(I)alamin adenosyltransferase: DU484_16065; cob(I)alamin adenosyltransferase: DU484_05750.
Octanoic acid => [Lipoyl-carrier protein E2]-N6-octanoyl-L-lysine. ATP + Octanoic acid + Lipoyl-carrier protein E2 <=> [Lipoyl-carrier protein E2]-N6-octanoyl-L-lysine + AMP + Diphosphate (R12429, EC 6.3.1.20). Catalysed by lipoate---protein ligase: DU484_05855.
7,8-Dihydrobiopterin => Tetrahydrobiopterin. Tetrahydrobiopterin + NADP+ <=> 7,8-Dihydrobiopterin + NADPH + H+ (R11765, EC 1.5.1.3). Catalysed by dihydrofolate reductase: DU484_02855.

Modules complete in this genome:
Adenine ribonucleotide biosynthesis, IMP => ADP,ATP (M00049)
De novo pyrimidine biosynthesis, glutamine (+ PRPP) => UMP (M00051)
Pyrimidine ribonucleotide biosynthesis, UMP => UDP/UTP,CDP/CTP (M00052)
C1-unit interconversion, prokaryotes (M00140)
F420 biosynthesis, archaea (M00378)
Molybdenum cofactor biosynthesis, GTP => molybdenum cofactor (M00880)
Coenzyme A biosynthesis, archaea, 2-oxoisovalerate => 4-phosphopantoate => CoA (M00914)
Pyridoxal phosphate biosynthesis, R5P + glyceraldehyde-3P + glutamine => pyridoxal-P (M00916)
